Starch and sucrose metabolism in Bifidobacterium longum subsp. infantis
Subsystem of Bifidobacterium longum infantis ATCC 15697 (SysBioengLab/iLR578), a genome-scale metabolic model of Bifidobacterium longum subsp. infantis. It holds 12 reactions and 10 genes.

1. Amylomaltase (maltotriose), EC 2.4.1.25
   Maltose + maltotriose -> D-glucose + Maltotetraose  (cytosol)
   Genes: Blon_0139 or Blon_2246

2. beta-glucosidase (methyl-alpha-D-glucoside), EC 3.2.1.21
   Water + alpha-Methyl-D-glucoside <-> D-glucose + methanol  (cytosol)
   Genes: Blon_1905 or Blon_0625

3. beta-glucosidase, EC 3.2.1.21
   Water + beta-Methylglucoside <-> D-glucose + methanol  (cytosol)
   Genes: Blon_1905 or Blon_0625

4. Amylomaltase (maltotetraose), EC 2.4.1.25
   Maltose + Maltotetraose -> D-glucose + maltopentaose  (cytosol)
   Genes: Blon_0139 or Blon_2246

5. Amylomaltase (maltopentaose), EC 2.4.1.25
   Maltose + maltopentaose -> D-glucose + Maltohexaose  (cytosol)
   Genes: Blon_0139 or Blon_2246

6. Amylomaltase (maltohexaose), EC 2.4.1.25
   Maltose + Maltohexaose -> D-glucose + maltoheptaose  (cytosol)
   Genes: Blon_0139 or Blon_2246

7. 1,4-beta-D-Glucan glucohydrolase, EC 3.2.1.21
   cellobiose + Water -> 2 D-glucose  (cytosol)
   Genes: Blon_1905 or Blon_0625

8. 1,4-beta-D-Glucan glucohydrolase, reversible, EC 3.2.1.21
   cellobiose + Water <-> 2 beta D-glucose  (cytosol)
   Genes: Blon_1905 or Blon_0618 or Blon_0625

9. beta-fructofuranosidase, EC 3.2.1.26
   Water + Sucrose 6-phosphate -> D-Fructose + D-Glucose 6-phosphate  (cytosol)
   Genes: Blon_2056 or Blon_0787

10. Glycogen phosphorylase, EC 2.4.1.1
   Glycogen + proton + hydrogenphosphate <-> D-Glucose 1-phosphate + glycogen(n-1)  (cytosol)
   Genes: Blon_0070

11. Alpha-Glucosidase, EC 3.2.1.20
   Water + Maltose -> 2 D-glucose  (cytosol)
   Genes: Blon_0137 or Blon_2453

12. Alpha, Alpha-Trehalase, EC 3.2.1.28
   Water + Trehalose -> 2 D-glucose  (cytosol)

Genes: Blon_0139, Blon_2246, Blon_1905, Blon_0625, Blon_0618, Blon_2056, Blon_0787, Blon_0070, Blon_0137, Blon_2453